Path2Models BMID000000141138: Aminobenzoate degradation
Organism: Haloquadratum walsbyi (strain DSM 16790 / HBSQ001)
9 reactions and 6 genes.
The model assigns no subsystems; reactions are grouped by the KEGG pathway of their KEGG reaction, so a group may be only a fragment of its pathway. Arrows are two-way because the pipeline did not curate directions.

1. R07697 (MNXR17476_i), EC 1.14.-.-
   boric acid + phenol <=> phenylboronic acid + dioxygen  (intracellular)
   Genes: HQ_RS00100

2. R05265 (MNXR15996_i), EC 1.14.-.-
   3 H(+) + 2-hydroxy-4-nitrophenolate + dioxygen <=> nitrite + H2O + benzene-1,2,4-triol  (intracellular)
   Genes: HQ_RS00100

3. nitrobenzene 1,2-dioxygenase (MNXR17485_i), EC 1.14.-.-
   H(+) + dioxygen + nitrobenzene <=> nitrite + catechol  (intracellular)
   Genes: HQ_RS00100

4. Anthranilate,NADH:oxygen oxidoreductase (1,2-hydroxylating, deaminating, decarboxylating) (MNXR6101_i), EC 1.14.12.1
   3 H(+) + NADH(2-) + anthranilate + dioxygen <=> CO(2) + NH4(+) + catechol + NAD(+)  (intracellular)
   Genes: HQ_RS00640 or HQ_RS11875

5. Anthranilate,NADPH:oxygen oxidoreductase (1,2-hydroxylating, deaminating, decarboxylating) (MNXR5836_i), EC 1.14.12.1
   3 H(+) + anthranilate + dioxygen + NADPH <=> CO(2) + NH4(+) + catechol + NADP(+)  (intracellular)
   Genes: HQ_RS00640 or HQ_RS11875

6. aniline dioxygenase (MNXR17479_i), EC 1.14.-.-
   dioxygen + aniline <=> NH4(+) + catechol  (intracellular)
   Genes: HQ_RS00100

7. Benzoyl phosphate phosphohydrolase (MNXR59251_i), EC 3.6.1.7
   H2O + Benzoyl phosphate <=> 2 H(+) + benzoate + phosphate  (intracellular)
   Genes: HQ_RS02685

8. R07833 (MNXR60528_i), EC 2.3.1.-
   CoA + 3-hydroxy-5- oxohexanoyl-CoA <=> acetyl-CoA(4-) + (S)-3-hydroxybutanoyl-CoA(4-)  (intracellular)
   Genes: HQ_RS08145

9. (S)-3-Hydroxybutanoyl-CoA hydro-lyase (MNXR1863_i), EC 4.2.1.-, 4.2.1.116, 4.2.1.17, 4.2.1.55
   H2O + crotonoyl-CoA(4-) <=> (S)-3-hydroxybutanoyl-CoA(4-)  (intracellular)
   Genes: MetaCyc_GJSR_1402_MONOMER

Genes: HQ_RS00100, HQ_RS00640, HQ_RS11875, HQ_RS02685, HQ_RS08145, MetaCyc_GJSR_1402_MONOMER